Pathway: Metabolic pathways - Streptomyces actuosus (part 5 of 9)
KEGG pathway sact01100
Organism: Streptomyces actuosus (Prokaryotes > Bacteria > Actinomycetota > Streptomyces)
Genes are placed on KEGG's reference pathway by orthology. The organism may not use every step.
Only part of this genome's gene assignments is listed here.

## ADP-LDmanHep biosynthesis, sedoheptulose-7P => ADP-LDmanHep (module M00064, partly present)
(3) D-glycero-beta-D-manno-Heptose 1,7-bisphosphate <=> D-glycero-beta-D-manno-Heptose 1-phosphate. D-glycero-beta-D-manno-Heptose 1,7-bisphosphate + H2O <=> D-glycero-beta-D-manno-Heptose 1-phosphate + Orthophosphate (R05647, EC 3.1.3.82). Catalysed by D-glycero-D-manno-heptose 1,7-bisphosphate phosphatase: DMT42_30440.
(4) D-glycero-beta-D-manno-Heptose 1-phosphate <=> ADP-D-glycero-beta-D-manno-heptose. ATP + D-glycero-beta-D-manno-Heptose 1-phosphate <=> Diphosphate + ADP-D-glycero-beta-D-manno-heptose (R05644, EC 2.7.7.70). Catalysed by D-beta-D-heptose 7-phosphate kinase / D-beta-D-heptose 1-phosphate adenosyltransferase: rfaE2.
(5) ADP-D-glycero-beta-D-manno-heptose <=> ADP-L-glycero-beta-D-manno-heptose. Reaction R05176.

## Tyrosine degradation, tyrosine => homogentisate (module M00044, partly present)
(1) L-Tyrosine <=> 3-(4-Hydroxyphenyl)pyruvate. L-Tyrosine + 2-Oxoglutarate <=> 3-(4-Hydroxyphenyl)pyruvate + L-Glutamate (R00734, EC 2.6.1.1, 2.6.1.9). Catalysed by aspartate aminotransferase: DMT42_23085; histidinol-phosphate aminotransferase: DMT42_08515, DMT42_10245, hisC.
(2) 3-(4-Hydroxyphenyl)pyruvate <=> Homogentisate. 3-(4-Hydroxyphenyl)pyruvate + Oxygen <=> Homogentisate + CO2 (R02521, EC 1.13.11.27). Catalysed by 4-hydroxyphenylpyruvate dioxygenase: hppD (DMT42_15310).
(3) Homogentisate <=> 4-Maleylacetoacetate. Homogentisate + Oxygen <=> 4-Maleylacetoacetate (R02519, EC 1.13.11.5). Catalysed by homogentisate 1,2-dioxygenase: hmgA (DMT42_07655).
(4) 4-Maleylacetoacetate <=> 4-Fumarylacetoacetate. Reaction R03181.
(5) 4-Fumarylacetoacetate <=> Acetoacetate + Fumarate. Acetoacetate + Fumarate <=> 4-Fumarylacetoacetate + H2O (R01364, EC 3.7.1.2). Catalysed by fumarylacetoacetase: fahA (DMT42_22815).

## Fatty acid biosynthesis, initiation (module M00082, partly present)
(1) Acetyl-CoA <=> Malonyl-CoA. ATP + Acetyl-CoA + HCO3- <=> ADP + Orthophosphate + Malonyl-CoA (R00742, EC 6.4.1.2). Catalysed by acetyl-CoA/propionyl-CoA/long-chain acyl-CoA carboxylase, biotin carboxylase, biotin carboxyl carrier protein: DMT42_11875, DMT42_24505.
(2) Malonyl-CoA <=> Malonyl-[acyl-carrier protein]. Malonyl-CoA + Acyl-carrier protein <=> CoA + Malonyl-[acyl-carrier protein] (R01626, EC 2.3.1.39). Catalysed by [acyl-carrier-protein] S-malonyltransferase: DMT42_12355.
(3) From the substrate of step 1: Acetyl-CoA <=> Acetyl-[acyl-carrier protein]. Reaction R01624.
(4) Acetyl-[acyl-carrier protein] + Malonyl-[acyl-carrier protein] <=> Acetoacetyl-[acp]. Reaction R04355 (fabF, DMT42_19770, DMT42_26510, DMT42_35890), as in step 1 of module M00083.
* Alternative to steps 3-4: Acetyl-CoA + Malonyl-[acyl-carrier protein] <=> Acetoacetyl-[acp]. Acetyl-CoA + Malonyl-[acyl-carrier protein] <=> Acetoacetyl-[acp] + CoA + CO2 (R10707, EC 2.3.1.180). Catalysed by 3-oxoacyl-[acyl-carrier-protein] synthase III: DMT42_12360, DMT42_14105, DMT42_19760, DMT42_31655.

## Molybdenum cofactor biosynthesis, GTP => molybdenum cofactor (module M00880, partly present)
(1) GTP <=> (8S)-3',8-Cyclo-7,8-dihydroguanosine 5'-triphosphate. GTP + S-Adenosyl-L-methionine + Reduced acceptor <=> (8S)-3',8-Cyclo-7,8-dihydroguanosine 5'-triphosphate + 5'-Deoxyadenosine + L-Methionine + Acceptor (R09394, EC 4.1.99.22). Catalysed by GTP 3',8-cyclase: DMT42_08290.
(2) (8S)-3',8-Cyclo-7,8-dihydroguanosine 5'-triphosphate <=> Precursor Z. (8S)-3',8-Cyclo-7,8-dihydroguanosine 5'-triphosphate + H2O <=> Precursor Z + Diphosphate (R11372, EC 4.6.1.17). Catalysed by cyclic pyranopterin monophosphate synthase: moaC (DMT42_16830).
(3) Precursor Z <=> Molybdopterin. Precursor Z + 2 Thiocarboxy-[sulfur-carrier protein] <=> Molybdopterin + 2 Sulfur-carrier protein (R09395, EC 2.8.1.12). Catalysed by molybdopterin synthase catalytic subunit: DMT42_25890.
(4) Molybdopterin <=> Adenylated molybdopterin. Reaction R09726.
(5) Adenylated molybdopterin <=> Molybdoenzyme molybdenum cofactor. Adenylated molybdopterin + Molybdate <=> Molybdoenzyme molybdenum cofactor + AMP + H2O (R09735, EC 2.10.1.1). Catalysed by molybdopterin molybdotransferase: DMT42_16835, DMT42_20000.

## Phenylalanine biosynthesis, chorismate => phenylpyruvate => phenylalanine (module M00024, partly present)
(1) Chorismate <=> Prephenate (R01715, EC 5.4.99.5). Catalysed by chorismate mutase: DMT42_10035; chorismate mutase: DMT42_23730; chorismate mutase: aroH (DMT42_07960).
(2) Prephenate <=> Phenylpyruvate. Prephenate <=> Phenylpyruvate + H2O + CO2 (R01373, EC 4.2.1.51). Catalysed by prephenate dehydratase: DMT42_19270.
(3) Phenylpyruvate <=> L-Phenylalanine. L-Phenylalanine + 2-Oxoglutarate <=> Phenylpyruvate + L-Glutamate (R00694, EC 2.6.1.1, 2.6.1.9). Catalysed by aspartate aminotransferase: DMT42_23085; histidinol-phosphate aminotransferase: DMT42_08515, DMT42_10245, hisC.

## C1-unit interconversion, prokaryotes (module M00140, partly present)
(1) Tetrahydrofolate <=> 5,10-Methylenetetrahydrofolate. 5,10-Methylenetetrahydrofolate + Glycine + H2O <=> Tetrahydrofolate + L-Serine (R00945, EC 2.1.2.1). Catalysed by glycine hydroxymethyltransferase: DMT42_24050, DMT42_26605, DMT42_27225.
(2) 5,10-Methylenetetrahydrofolate <=> 5,10-Methenyltetrahydrofolate. 5,10-Methylenetetrahydrofolate + NADP+ <=> 5,10-Methenyltetrahydrofolate + NADPH (R01220, EC 1.5.1.5). Catalysed by methylenetetrahydrofolate dehydrogenase (NADP+) / methenyltetrahydrofolate cyclohydrolase: DMT42_23925.
(3) 5,10-Methenyltetrahydrofolate <=> 10-Formyltetrahydrofolate. 5,10-Methenyltetrahydrofolate + H2O <=> 10-Formyltetrahydrofolate + H+ (R01655, EC 3.5.4.9). Catalysed by methylenetetrahydrofolate dehydrogenase (NADP+) / methenyltetrahydrofolate cyclohydrolase: DMT42_23925.
(4) 10-Formyltetrahydrofolate <=> Tetrahydrofolate. Reaction R00943.

## Histidine degradation, histidine => N-formiminoglutamate => glutamate (module M00045, partly present)
(1) L-Histidine <=> Urocanate. L-Histidine <=> Urocanate + Ammonia (R01168, EC 4.3.1.3). Catalysed by histidine ammonia-lyase: hutH (DMT42_24575).
(2) Urocanate <=> 4-Imidazolone-5-propanoate. 4-Imidazolone-5-propanoate <=> Urocanate + H2O (R02914, EC 4.2.1.49). Catalysed by urocanate hydratase: DMT42_16105.
(3) 4-Imidazolone-5-propanoate <=> N-Formimino-L-glutamate. 4-Imidazolone-5-propanoate + H2O <=> N-Formimino-L-glutamate (R02288, EC 3.5.2.7). Catalysed by imidazolonepropionase: DMT42_16090.
(4) N-Formimino-L-glutamate <=> N-Formyl-L-glutamate. Reaction R02286.
(5) N-Formyl-L-glutamate <=> L-Glutamate. Reaction R00525.

## Isoleucine biosynthesis, pyruvate => 2-oxobutanoate (module M00535, partly present)
(1) Pyruvate <=> (R)-2-Methylmalate. Reaction R07399.
(2) (R)-2-Methylmalate <=> 2-Methylmaleate. (R)-2-Methylmalate <=> 2-Methylmaleate + H2O (R03896, EC 4.2.1.35). Catalysed by 3-isopropylmalate/(R)-2-methylmalate dehydratase large subunit: leuC; 3-isopropylmalate/(R)-2-methylmalate dehydratase small subunit: leuD.
(3) 2-Methylmaleate <=> D-erythro-3-Methylmalate. 2-Methylmaleate + H2O <=> D-erythro-3-Methylmalate (R03898, EC 4.2.1.35). Catalysed by 3-isopropylmalate/(R)-2-methylmalate dehydratase large subunit: leuC; 3-isopropylmalate/(R)-2-methylmalate dehydratase small subunit: leuD.
(4) D-erythro-3-Methylmalate <=> 2-Oxobutanoate. 2-Oxobutanoate + CO2 + NADH + H+ <=> D-erythro-3-Methylmalate + NAD+ (R00994, EC 1.1.1.85). Catalysed by 3-isopropylmalate dehydrogenase: DMT42_27550.

## Semi-phosphorylative Entner-Doudoroff pathway, gluconate => glycerate-3P (module M00308, partly present)
(1) D-Gluconic acid <=> 2-Dehydro-3-deoxy-D-gluconate. Reaction R01538.
(2) 2-Dehydro-3-deoxy-D-gluconate <=> 2-Dehydro-3-deoxy-6-phospho-D-gluconate. ATP + 2-Dehydro-3-deoxy-D-gluconate <=> ADP + 2-Dehydro-3-deoxy-6-phospho-D-gluconate (R01541, EC 2.7.1.45). Catalysed by 2-dehydro-3-deoxygluconokinase: DMT42_24765.
(3) 2-Dehydro-3-deoxy-6-phospho-D-gluconate <=> D-Glyceraldehyde 3-phosphate + Pyruvate (R05605, EC 4.1.2.14). Catalysed by 2-dehydro-3-deoxyphosphogluconate aldolase / (4S)-4-hydroxy-2-oxoglutarate aldolase: DMT42_11940.
(4) D-Glyceraldehyde 3-phosphate <=> 3-Phospho-D-glyceroyl phosphate. Reaction R01061 (gap, DMT42_35560), as in step 6 of module M00001.
(5) 3-Phospho-D-glyceroyl phosphate <=> 3-Phospho-D-glycerate. Reaction R01512.

## dTDP-L-Rha biosynthesis, Glc-1P => dTDP-L-Rha (module M00793, partly present)
(1) D-Glucose 1-phosphate <=> dTDP-glucose. dTTP + D-Glucose 1-phosphate <=> Diphosphate + dTDP-glucose (R02328, EC 2.7.7.24). Catalysed by glucose-1-phosphate thymidylyltransferase: DMT42_25270.
(2) dTDP-glucose <=> dTDP-4-oxo-6-deoxy-D-glucose. dTDP-glucose <=> dTDP-4-oxo-6-deoxy-D-glucose + H2O (R06513, EC 4.2.1.46). Catalysed by dTDP-glucose 4,6-dehydratase: DMT42_02335, rfbB (DMT42_25265), DMT42_30425, rfbB (DMT42_35055).
(3) dTDP-4-oxo-6-deoxy-D-glucose <=> dTDP-4-dehydro-beta-L-rhamnose. Reaction R06514.
(4) dTDP-4-dehydro-beta-L-rhamnose <=> dTDP-L-rhamnose. dTDP-L-rhamnose + NADP+ <=> dTDP-4-dehydro-beta-L-rhamnose + NADPH + H+ (R02777, EC 1.1.1.133). Catalysed by dTDP-4-dehydrorhamnose reductase: DMT42_20220.

## Guanine ribonucleotide degradation, GMP => Urate (module M00959, partly present)
(1) GMP <=> Guanosine. GMP + H2O <=> Guanosine + Orthophosphate (R01227, EC 3.1.3.5). Catalysed by 5'-nucleotidase: DMT42_18240; 5'-nucleotidase: DMT42_14990.
(2) Guanosine <=> Guanine. Guanosine + Orthophosphate <=> Guanine + alpha-D-Ribose 1-phosphate (R02147, EC 2.4.2.1). Catalysed by purine-nucleoside phosphorylase: DMT42_24485; purine-nucleoside/S-methyl-5'-thioadenosine phosphorylase / adenosine deaminase: pgeF.
(3) Guanine <=> Xanthine. Reaction R01676.
(4) Xanthine <=> Urate. Reaction R02103 (DMT42_35365, DMT42_35370), as in step 1 of module M00546.

## Thiamine salvage pathway, HMP/HET => TMP (module M00899, partly present)
(1) 5-(2-Hydroxyethyl)-4-methylthiazole <=> 4-Methyl-5-(2-phosphooxyethyl)thiazole. Reaction R04448.
(2) New starting compound: 4-Amino-5-hydroxymethyl-2-methylpyrimidine <=> 4-Amino-2-methyl-5-(phosphooxymethyl)pyrimidine. ATP + 4-Amino-5-hydroxymethyl-2-methylpyrimidine <=> ADP + 4-Amino-2-methyl-5-(phosphooxymethyl)pyrimidine (R03471, EC 2.7.1.49). Catalysed by hydroxymethylpyrimidine/phosphomethylpyrimidine kinase: thiD.
(3) 4-Amino-2-methyl-5-(phosphooxymethyl)pyrimidine <=> 4-Amino-5-hydroxymethyl-2-methylpyrimidine diphosphate. Reaction R04509 (thiD), as in step 7 of module M00127.
(4) 4-Amino-5-hydroxymethyl-2-methylpyrimidine diphosphate + 4-Methyl-5-(2-phosphooxyethyl)thiazole <=> Thiamin monophosphate. 4-Amino-5-hydroxymethyl-2-methylpyrimidine diphosphate + 4-Methyl-5-(2-phosphooxyethyl)thiazole <=> Diphosphate + Thiamin monophosphate (R03223, EC 2.5.1.3). Catalysed by thiamine-phosphate pyrophosphorylase: DMT42_10520.

## Ergothioneine biosynthesis, bacteria, histidine => ergothioneine (module M01062, partly present)
(1) L-Glutamate + L-Cysteine <=> gamma-L-Glutamyl-L-cysteine. ATP + L-Glutamate + L-Cysteine <=> ADP + Orthophosphate + gamma-L-Glutamyl-L-cysteine (R00894, EC 6.3.2.2). Catalysed by glutamate---cysteine ligase: egtA (DMT42_33795); glutamate---cysteine ligase / carboxylate-amine ligase: DMT42_00980, DMT42_02595, DMT42_29525.
(2) New starting compound: L-Histidine <=> Hercynine. L-Histidine + 3 S-Adenosyl-L-methionine + H+ <=> Hercynine + 3 S-Adenosyl-L-homocysteine (R01169, EC 2.1.1.44). Catalysed by L-histidine Nalpha-methyltransferase: egtD (DMT42_33780).
(3) gamma-L-Glutamyl-L-cysteine + Hercynine <=> gamma-L-Glutamyl-S-(hercyn-2-yl)-L-cysteine S-oxide. Reaction R11013.
(4) gamma-L-Glutamyl-S-(hercyn-2-yl)-L-cysteine S-oxide <=> S-(Hercyn-2-yl)-L-cysteine S-oxide. gamma-L-Glutamyl-S-(hercyn-2-yl)-L-cysteine S-oxide + H2O <=> S-(Hercyn-2-yl)-L-cysteine S-oxide + L-Glutamate (R11021, EC 3.5.1.118). Catalysed by gamma-glutamyl hercynylcysteine S-oxide hydrolase: egtC (DMT42_33785).
(5) S-(Hercyn-2-yl)-L-cysteine S-oxide <=> Ergothioneine. Reaction R11023.

## Polyamine biosynthesis, arginine => agmatine => putrescine => spermidine (module M00133, partly present)
(1) L-Arginine <=> Agmatine. L-Arginine <=> Agmatine + CO2 (R00566, EC 4.1.1.19). Catalysed by arginine decarboxylase: DMT42_36290; arginine decarboxylase: DMT42_02655.
(2) Agmatine <=> Putrescine. Reaction R01157.
(3) New starting compound: S-Adenosyl-L-methionine <=> S-Adenosylmethioninamine. Reaction R00178.
(4) S-Adenosylmethioninamine + Putrescine <=> Spermidine. S-Adenosylmethioninamine + Putrescine <=> 5'-Methylthioadenosine + Spermidine (R01920, EC 2.5.1.16). Catalysed by spermidine synthase: DMT42_01735, DMT42_20865.

## GABA biosynthesis, eukaryotes, putrescine => GABA (module M00135, partly present)
(1) Putrescine <=> N-Acetylputrescine. Reaction R01156.
(2) N-Acetylputrescine <=> N4-Acetylaminobutanal. N-Acetylputrescine + H2O + Oxygen <=> N4-Acetylaminobutanal + Ammonia + Hydrogen peroxide (R04025, EC 1.4.3.4). Catalysed by monoamine oxidase: DMT42_00815, DMT42_00890, DMT42_08030.
(3) N4-Acetylaminobutanal <=> 4-Acetamidobutanoate. N4-Acetylaminobutanal + NAD+ + H2O <=> 4-Acetamidobutanoate + NADH + H+ (R05050, EC 1.2.1.3). Catalysed by aldehyde dehydrogenase (NAD+): DMT42_02990, DMT42_07615, DMT42_21690, DMT42_24460.
(4) 4-Acetamidobutanoate <=> 4-Aminobutanoate. Reaction R01987.

## Glycogen degradation, glycogen => glucose-6P (module M00855, partly present)
(1) Starch <=> D-Glucose 1-phosphate. Starch + Orthophosphate <=> Amylose + D-Glucose 1-phosphate (R02111, EC 2.4.1.1). Catalysed by glycogen phosphorylase: DMT42_27060; 4-alpha-glucanotransferase: malQ (DMT42_13825).
(2) D-Glucose 1-phosphate <=> D-Glucose 6-phosphate (R08639, EC 5.4.2.2). Catalysed by phosphoglucomutase: DMT42_35620.

## GDP-DDmanHep biosynthesis, sedoheptulose-7P => GDP-DDmanHep (module M01028, partly present)
(1) Sedoheptulose 7-phosphate <=> D-glycero-alpha-D-manno-Heptose 7-phosphate (R09769, EC 5.3.1.28). Catalysed by D-sedoheptulose 7-phosphate isomerase: DMT42_30460.
(2) D-glycero-alpha-D-manno-Heptose 7-phosphate <=> D-glycero-alpha-D-manno-Heptose 1,7-bisphosphate. Reaction R09770.
(3) D-glycero-alpha-D-manno-Heptose 1,7-bisphosphate <=> D-glycero-alpha-D-manno-Heptose 1-phosphate. D-glycero-alpha-D-manno-Heptose 1,7-bisphosphate + H2O <=> D-glycero-alpha-D-manno-Heptose 1-phosphate + Orthophosphate (R09771, EC 3.1.3.83). Catalysed by D-glycero-D-manno-heptose 1,7-bisphosphate phosphatase: DMT42_30440.
(4) D-glycero-alpha-D-manno-Heptose 1-phosphate <=> GDP-D-glycero-alpha-D-manno-heptose. Reaction R09772.

## Zeaxanthin biosynthesis, lycopene => beta-carotene => zeaxanthin (module M01045, partly present)
(1) Lycopene <=> gamma-Carotene (R05341, EC 5.5.1.19). Catalysed by lycopene beta-cyclase: DMT42_03200.
(2) gamma-Carotene <=> beta-Carotene (R03824, EC 5.5.1.19). Catalysed by lycopene beta-cyclase: DMT42_03200.
(3) beta-Carotene => beta-Cryptoxanthin. Reaction R07558.
(4) beta-Cryptoxanthin => Zeaxanthin. Reaction R07559.

## Further reactions
* (25R)-3alpha,7alpha,12alpha-Trihydroxy-5beta-cholestan-26-oyl-CoA <=> (25S)-3alpha,7alpha,12alpha-Trihydroxy-5beta-cholestan-26-oyl-CoA (R08734, EC 5.1.99.4). Catalysed by alpha-methylacyl-CoA racemase: DMT42_32325.
* (25R)-3alpha,7alpha-Dihydroxy-5beta-cholestanoyl-CoA <=> (25S)-3alpha,7alpha-Dihydroxy-5beta-cholestanoyl-CoA (R08739, EC 5.1.99.4). Catalysed by alpha-methylacyl-CoA racemase: DMT42_32325.
* 3-Hydroxypropionyl-CoA <=> Propenoyl-CoA. 3-Hydroxypropionyl-CoA <=> Propenoyl-CoA + H2O (R03045, EC 4.2.1.17). Catalysed by enoyl-CoA hydratase: DMT42_27145; 3-hydroxyacyl-CoA dehydrogenase / enoyl-CoA hydratase / 3-hydroxybutyryl-CoA epimerase: DMT42_32335.
* Propanoyl-CoA <=> (S)-Methylmalonyl-CoA. ATP + Propanoyl-CoA + HCO3- <=> ADP + Orthophosphate + (S)-Methylmalonyl-CoA (R01859, EC 6.4.1.3). Catalysed by propionyl-CoA carboxylase alpha subunit: DMT42_17355; acetyl-CoA/propionyl-CoA/long-chain acyl-CoA carboxylase, biotin carboxylase, biotin carboxyl carrier protein: DMT42_11875, DMT42_24505; propionyl-CoA/long-chain acyl-CoA carboxylase carboxyl transferase subunit: DMT42_24525.
* (S)-Methylmalonyl-CoA <=> (R)-Methylmalonyl-CoA. (R)-Methylmalonyl-CoA <=> (S)-Methylmalonyl-CoA (R02765, EC 5.1.99.1). Catalysed by methylmalonyl-CoA/ethylmalonyl-CoA epimerase: DMT42_22445, mce (DMT42_26775).
* (R)-Methylmalonyl-CoA <=> Succinyl-CoA (R00833, EC 5.4.99.2). Catalysed by methylmalonyl-CoA mutase, N-terminal domain: DMT42_24265.
* Malonyl-CoA <=> 3,5,7,9,11,13,15-Heptaoxo-hexadecanoyl-[acp]. 8 Malonyl-CoA + Acyl-carrier protein <=> 3,5,7,9,11,13,15-Heptaoxo-hexadecanoyl-[acp] + 8 CO2 + 8 CoA (R09258, EC 2.3.1.-). Catalysed by minimal PKS ketosynthase (KS/KS alpha): DMT42_11845; minimal PKS chain-length factor (CLF/KS beta): DMT42_11840.
* 3,5,7,9,11,13,15-Heptaoxo-hexadecanoyl-[acp] <=> 7,9,12-Octaketide intermediate 1 (R09259). Catalysed by minimal PKS ketosynthase (KS/KS alpha): DMT42_11845; minimal PKS chain-length factor (CLF/KS beta): DMT42_11840.
* Malonamoyl-[acyl-carrier protein] + Malonyl-CoA <=> 18-Carbamoyl-3,5,7,9,11,13,15,17-octaoxooctadecanoyl-[acp]. Malonamoyl-[acyl-carrier protein] + 8 Malonyl-CoA <=> 18-Carbamoyl-3,5,7,9,11,13,15,17-octaoxooctadecanoyl-[acp] + 8 CO2 + 8 CoA (R11516, EC 2.3.1.260). Catalysed by minimal PKS ketosynthase (KS/KS alpha): DMT42_11845; minimal PKS chain-length factor (CLF/KS beta): DMT42_11840.
* Malonyl-CoA <=> 3,5,7,9,11,13,15,17,19-Nonaoxo-eicosanoyl-[acp]. 10 Malonyl-CoA + Acyl-carrier protein <=> 3,5,7,9,11,13,15,17,19-Nonaoxo-eicosanoyl-[acp] + 10 CO2 + 10 CoA (R06643, EC 2.3.1.235, 2.3.1.-). Catalysed by minimal PKS ketosynthase (KS/KS alpha): DMT42_11845; minimal PKS chain-length factor (CLF/KS beta): DMT42_11840.
* Long-chain trans-2-enoyl-[acyl-carrier protein] => Long-chain acyl-[acyl-carrier protein]. Long-chain acyl-[acyl-carrier protein] + NAD+ <=> Long-chain trans-2-enoyl-[acyl-carrier protein] + NADH + H+ (R13261, EC 1.3.1.118). Catalysed by meromycolic acid enoyl-[acyl-carrier protein] reductase: DMT42_08250.
* Very-long-chain trans-2-enoyl-[acyl-carrier protein] => Very-long-chain acyl-[acyl-carrier protein]. Very-long-chain acyl-[acyl-carrier protein] + NAD+ <=> Very-long-chain trans-2-enoyl-[acyl-carrier protein] + NADH + H+ (R13265, EC 1.3.1.118). Catalysed by meromycolic acid enoyl-[acyl-carrier protein] reductase: DMT42_08250.
* Ultra-long-chain mono-unsaturated trans-2-enoyl-[acyl-carrier protein] <=> Ultra-long-chain mono-unsaturated acyl-[acyl-carrier protein]. Ultra-long-chain mono-unsaturated acyl-[acyl-carrier protein] + NAD+ <=> Ultra-long-chain mono-unsaturated trans-2-enoyl-[acyl-carrier protein] + NADH + H+ (R13269, EC 1.3.1.118). Catalysed by meromycolic acid enoyl-[acyl-carrier protein] reductase: DMT42_08250.
* Ultra-long-chain di-unsaturated trans-2-enoyl-[acyl-carrier protein] <=> Ultra-long-chain di-unsaturated acyl-[acyl-carrier protein]. Ultra-long-chain di-unsaturated acyl-[acyl-carrier protein] + NAD+ <=> Ultra-long-chain di-unsaturated trans-2-enoyl-[acyl-carrier protein] + NADH + H+ (R13273, EC 1.3.1.118). Catalysed by meromycolic acid enoyl-[acyl-carrier protein] reductase: DMT42_08250.
* 3-Oxo-OPC8-CoA <=> OPC6-CoA. OPC6-CoA + Acetyl-CoA <=> CoA + 3-Oxo-OPC8-CoA (R07891, EC 2.3.1.16). Catalysed by acetyl-CoA acyltransferase: DMT42_05555, DMT42_29630.
* 3-Oxo-OPC6-CoA <=> OPC4-CoA. OPC4-CoA + Acetyl-CoA <=> CoA + 3-Oxo-OPC6-CoA (R07895, EC 2.3.1.16). Catalysed by acetyl-CoA acyltransferase: DMT42_05555, DMT42_29630.
* 3-Oxo-OPC4-CoA <=> (+)-7-Isojasmonic acid CoA. (+)-7-Isojasmonic acid CoA + Acetyl-CoA <=> CoA + 3-Oxo-OPC4-CoA (R07899, EC 2.3.1.16). Catalysed by acetyl-CoA acyltransferase: DMT42_05555, DMT42_29630.
* Crotonoyl-CoA <=> (2S)-Ethylmalonyl-CoA. (2S)-Ethylmalonyl-CoA + NADP+ <=> Crotonoyl-CoA + CO2 + NADPH + H+ (R09291, EC 1.3.1.85). Catalysed by crotonyl-CoA carboxylase/reductase: ccrA (DMT42_00480).
* (2S)-Ethylmalonyl-CoA <=> (2R)-Ethylmalonyl-CoA (R09979, EC 5.1.99.1). Catalysed by methylmalonyl-CoA/ethylmalonyl-CoA epimerase: DMT42_22445, mce.
* (2R)-Ethylmalonyl-CoA <=> (2S)-Methylsuccinyl-CoA (R09292, EC 5.4.99.63). Catalysed by ethylmalonyl-CoA mutase: DMT42_31225.
* 2-Oxoglutarate <=> L-Glutamate. L-Glutamate + NADP+ + H2O <=> 2-Oxoglutarate + Ammonia + NADPH + H+ (R00248, EC 1.4.1.13). Catalysed by glutamate synthase (NADPH) large chain: DMT42_10115; glutamate synthase (NADPH) small chain: gltD (DMT42_09250), gltD (DMT42_10110).
* 5'-Methylthioadenosine <=> S-Methyl-5-thio-D-ribose 1-phosphate. 5'-Methylthioadenosine + Orthophosphate <=> Adenine + S-Methyl-5-thio-D-ribose 1-phosphate (R01402, EC 2.4.2.28). Catalysed by 5'-methylthioadenosine phosphorylase: DMT42_16875; purine-nucleoside/S-methyl-5'-thioadenosine phosphorylase / adenosine deaminase: pgeF.
* S-Methyl-5-thio-D-ribose 1-phosphate <=> S-Methyl-5-thio-D-ribulose 1-phosphate (R04420, EC 5.3.1.23). Catalysed by methylthioribose-1-phosphate isomerase: mtnA (DMT42_15760).
* trans-Anhydromevalonate 5-phosphate <=> Isopentenyl phosphate. trans-Anhydromevalonate 5-phosphate <=> Isopentenyl phosphate + CO2 (R12895, EC 4.1.1.126). Catalysed by flavin prenyltransferase: DMT42_22575.
* Chorismate <=> 2-Amino-2-deoxyisochorismate. 2-Amino-2-deoxyisochorismate + L-Glutamate <=> Chorismate + L-Glutamine (R08956, EC 2.6.1.86). Catalysed by 2-amino-4-deoxychorismate synthase: DMT42_10600.
* Dolichyl phosphate D-mannose + [Protein]-L-serine <=> (Man)1 (Ser/Thr)1. Dolichyl phosphate D-mannose + [Protein]-L-serine <=> Dolichyl phosphate + G13027 (R07620, EC 2.4.1.109). Catalysed by dolichyl-phosphate-mannose-protein mannosyltransferase: DMT42_16630.
* (1R,6R)-6-Hydroxy-2-succinylcyclohexa-2,4-diene-1-carboxylate <=> 2-Succinylbenzoate. 2-Succinylbenzoate + H2O <=> (1R,6R)-6-Hydroxy-2-succinylcyclohexa-2,4-diene-1-carboxylate (R04031, EC 4.2.1.113). Catalysed by o-succinylbenzoate synthase: menC (DMT42_15355).
* D-Glycerate <=> 2-Phospho-D-glycerate. D-Glycerate + ATP <=> 2-Phospho-D-glycerate + ADP (R08572, EC 2.7.1.165). Catalysed by glycerate 2-kinase: DMT42_31195.
* 2-Phosphoglycolate <=> Glycolate. 2-Phosphoglycolate + H2O <=> Glycolate + Orthophosphate (R01334, EC 3.1.3.18). Catalysed by phosphoglycolate phosphatase: DMT42_17535.
* Glycolate + Oxygen <=> Glyoxylate + Hydrogen peroxide (R00475, EC 1.1.3.15). Catalysed by glycolate dehydrogenase FAD-linked subunit: DMT42_15300.
* D-Ribulose 1-phosphate <=> Glycerone phosphate. D-Ribulose 1-phosphate <=> Glycerone phosphate + Glycolaldehyde (R12696, EC 4.1.2.17). Catalysed by L-fuculose-phosphate aldolase: DMT42_08435.
* Demethylmenaquinol <=> Menaquinol. Demethylmenaquinol + S-Adenosyl-L-methionine <=> Menaquinol + S-Adenosyl-L-homocysteine (R09736, EC 2.1.1.163). Catalysed by demethylmenaquinone methyltransferase / 2-methoxy-6-polyprenyl-1,4-benzoquinol methylase: DMT42_22705.
* 4-Hydroxybenzoate + all-trans-Polyprenyl diphosphate <=> 4-Hydroxy-3-polyprenylbenzoate. all-trans-Polyprenyl diphosphate + 4-Hydroxybenzoate <=> 4-Hydroxy-3-polyprenylbenzoate + Diphosphate (R05000, EC 2.5.1.39). Catalysed by 4-hydroxybenzoate polyprenyltransferase: DMT42_22570.
* 4-Hydroxy-3-polyprenylbenzoate <=> 2-Polyprenylphenol. 2-Polyprenylphenol + CO2 <=> 4-Hydroxy-3-polyprenylbenzoate (R04985, EC 4.1.1.98). Catalysed by 4-hydroxy-3-polyprenylbenzoate decarboxylase: DMT42_22565; flavin prenyltransferase: DMT42_22575.
* 2-Methoxy-6-all-trans-polyprenyl-1,4-benzoquinol <=> 5-Methoxy-2-methyl-3-(all-trans-polyprenyl)benzene-1,4-diol. S-Adenosyl-L-methionine + 2-Methoxy-6-all-trans-polyprenyl-1,4-benzoquinol <=> S-Adenosyl-L-homocysteine + 5-Methoxy-2-methyl-3-(all-trans-polyprenyl)benzene-1,4-diol (R09737, EC 2.1.1.201). Catalysed by demethylmenaquinone methyltransferase / 2-methoxy-6-polyprenyl-1,4-benzoquinol methylase: DMT42_22705.
* UDP-glucose <=> UDP-glucuronate. UDP-glucose + H2O + 2 NAD+ <=> UDP-glucuronate + 2 NADH + 2 H+ (R00286, EC 1.1.1.22). Catalysed by UDPglucose 6-dehydrogenase: DMT42_16000.
* D-Xylulose <=> D-Xylulose 5-phosphate. ATP + D-Xylulose <=> ADP + D-Xylulose 5-phosphate (R01639, EC 2.7.1.17). Catalysed by xylulokinase: xylB (DMT42_04975), DMT42_12685.
* trans-Cinnamate <=> cis-3-(3-Carboxyethenyl)-3,5-cyclohexadiene-1,2-diol. trans-Cinnamate + Oxygen + NADH + H+ <=> cis-3-(3-Carboxyethenyl)-3,5-cyclohexadiene-1,2-diol + NAD+ (R06783, EC 1.14.12.19). Catalysed by 3-phenylpropionate/trans-cinnamate dioxygenase ferredoxin reductase component: DMT42_10530, DMT42_12710; 3-phenylpropionate/trans-cinnamate dioxygenase ferredoxin component: DMT42_08905.
* trans-3-Hydroxycinnamate <=> trans-2,3-Dihydroxycinnamate. trans-3-Hydroxycinnamate + Oxygen + NADH + H+ <=> trans-2,3-Dihydroxycinnamate + H2O + NAD+ (R06787, EC 1.14.13.127). Catalysed by 3-(3-hydroxy-phenyl)propionate hydroxylase: DMT42_00345, DMT42_28740.
* p-Tolualdehyde <=> Toluate. p-Tolualdehyde + NADP+ + H2O <=> Toluate + NADPH + H+ (R05289, EC 1.2.1.28). Catalysed by benzaldehyde dehydrogenase (NAD): DMT42_02185.
* 2-Methylbenzaldehyde <=> o-Toluate. 2-Methylbenzaldehyde + NADP+ + H2O <=> o-Toluate + NADPH + H+ (R05663, EC 1.2.1.28). Catalysed by benzaldehyde dehydrogenase (NAD): DMT42_02185.
* 3-Methylbenzaldehyde <=> m-Methylbenzoate. 3-Methylbenzaldehyde + NADP+ + H2O <=> m-Methylbenzoate + NADPH + H+ (R05664, EC 1.2.1.28). Catalysed by benzaldehyde dehydrogenase (NAD): DMT42_02185.
* Glycine <=> Iminoglycine. Glycine + Oxygen <=> Iminoglycine + Hydrogen peroxide (R07463, EC 1.4.3.19). Catalysed by glycine oxidase: thiO (DMT42_10540).
* (Z)-But-2-ene-1,2,3-tricarboxylate <=> (2S,3R)-3-Hydroxybutane-1,2,3-tricarboxylate. (2S,3R)-3-Hydroxybutane-1,2,3-tricarboxylate <=> (Z)-But-2-ene-1,2,3-tricarboxylate + H2O (R04425, EC 4.2.1.99). Catalysed by aconitate hydratase A / 2-methylisocitrate dehydratase: acnA.
* L-Galactose <=> L-Galactono-1,4-lactone. L-Galactose + NAD+ <=> L-Galactono-1,4-lactone + NADH + H+ (R07675, EC 1.1.1.122). Catalysed by D-threo-aldose 1-dehydrogenase: DMT42_33575, DMT42_36840.
* Oxaloacetate <=> L-Aspartate. L-Aspartate + 2-Oxoglutarate <=> Oxaloacetate + L-Glutamate (R00355, EC 2.6.1.1). Catalysed by aspartate aminotransferase: DMT42_23085.
* Pyruvate <=> L-Alanine. L-Alanine + 2-Oxoglutarate <=> Pyruvate + L-Glutamate (R00258, EC 2.6.1.2). Catalysed by alanine-synthesizing transaminase: DMT42_24740, DMT42_30690.
* N-Acetyl-L-citrulline <=> L-Citrulline. N-Acetyl-L-citrulline + H2O <=> Acetate + L-Citrulline (R09107, EC 3.5.1.16). Catalysed by acetylornithine deacetylase: DMT42_04315.
* Indoleglycerol phosphate <=> Indole. Indoleglycerol phosphate <=> Indole + D-Glyceraldehyde 3-phosphate (R02340, EC 4.2.1.20). Catalysed by tryptophan synthase alpha chain: DMT42_10170; tryptophan synthase beta chain: trpB.
* Acetate <=> Acetyl-CoA. ATP + Acetate + CoA <=> AMP + Diphosphate + Acetyl-CoA (R00235, EC 6.2.1.1). Catalysed by acetyl-CoA synthetase: acs (DMT42_21485), DMT42_30560.
* L-Gulonate <=> L-Gulono-1,4-lactone. L-Gulono-1,4-lactone + H2O <=> L-Gulonate (R02933, EC 3.1.1.17). Catalysed by gluconolactonase: DMT42_20720.
* 2-Amino-3-carboxymuconate semialdehyde <=> 2-Aminomuconate semialdehyde. 2-Amino-3-carboxymuconate semialdehyde <=> 2-Aminomuconate semialdehyde + CO2 (R04323, EC 4.1.1.45). Catalysed by aminocarboxymuconate-semialdehyde decarboxylase: DMT42_03400.
* 5,10-Methylenetetrahydrofolate <=> 5-Methyltetrahydrofolate. 5-Methyltetrahydrofolate + NAD+ <=> 5,10-Methylenetetrahydrofolate + NADH + H+ (R07168, EC 1.5.1.54). Catalysed by methylenetetrahydrofolate reductase (NADH): DMT42_04145, metF (DMT42_10515), metF (DMT42_11710).
* 2-Oxo-3-hydroxy-4-phosphobutanoate <=> O-Phospho-4-hydroxy-L-threonine. O-Phospho-4-hydroxy-L-threonine + 2-Oxoglutarate <=> 2-Oxo-3-hydroxy-4-phosphobutanoate + L-Glutamate (R05085, EC 2.6.1.52). Catalysed by phosphoserine aminotransferase: serC.
* Pyridoxine phosphate <=> Pyridoxal phosphate. Pyridoxine phosphate + Oxygen <=> Hydrogen peroxide + Pyridoxal phosphate (R00278, EC 1.4.3.5). Catalysed by pyridoxamine 5'-phosphate oxidase: DMT42_17210, pdxH (DMT42_17330).
* L-4-Hydroxyphenylglycine + L-Arginine + L-Serine <=> Nocardicin G. 5 ATP + 3 L-4-Hydroxyphenylglycine + L-Arginine + L-Serine + H2O <=> 5 AMP + 5 Diphosphate + Nocardicin G + L-4-Hydroxyphenylglycyl-L-arginine (R10880). Catalysed by MbtH protein: DMT42_25260.
* D-Galactonate <=> 2-Dehydro-3-deoxy-D-galactonate. D-Galactonate <=> 2-Dehydro-3-deoxy-D-galactonate + H2O (R03033, EC 4.2.1.6). Catalysed by galactonate dehydratase: DMT42_12460.
* Thiamin monophosphate <=> Thiamine. Thiamin monophosphate + H2O <=> Thiamine + Orthophosphate (R02135, EC 3.1.3.100). Catalysed by ribosome biogenesis GTPase / thiamine phosphate phosphatase: rsgA (DMT42_25965), rsgA (DMT42_30305).
* 2-trans,6-trans-Farnesal <=> Farnesoic acid. 2-trans,6-trans-Farnesal + NAD+ + H2O <=> Farnesoic acid + NADH + H+ (R08146, EC 1.2.1.3). Catalysed by aldehyde dehydrogenase (NAD+): DMT42_02990, DMT42_07615, DMT42_21690, DMT42_24460.
* (S)-Malate <=> Glyoxylate. (S)-Malate + CoA <=> Acetyl-CoA + H2O + Glyoxylate (R00472, EC 2.3.3.9). Catalysed by malate synthase: DMT42_30735.
* 5-Amino-6-(1-D-ribitylamino)uracil <=> 5-Amino-5-(4-hydroxybenzyl)-6-(D-ribitylimino)-5,6-dihydrouracil. 5-Amino-6-(1-D-ribitylamino)uracil + L-Tyrosine + S-Adenosyl-L-methionine <=> 5-Amino-5-(4-hydroxybenzyl)-6-(D-ribitylimino)-5,6-dihydrouracil + Iminoglycine + L-Methionine + 5'-Deoxyadenosine (R12161, EC 2.5.1.147). Catalysed by FO synthase: fbiC (DMT42_17110).
* 5-Amino-5-(4-hydroxybenzyl)-6-(D-ribitylimino)-5,6-dihydrouracil <=> 7,8-Didemethyl-8-hydroxy-5-deazariboflavin. 5-Amino-5-(4-hydroxybenzyl)-6-(D-ribitylimino)-5,6-dihydrouracil + S-Adenosyl-L-methionine <=> 7,8-Didemethyl-8-hydroxy-5-deazariboflavin + Ammonia + L-Methionine + 5'-Deoxyadenosine (R12162, EC 4.3.1.32). Catalysed by FO synthase: fbiC.
* (2S)-Lactyl-2-diphospho-5'-guanosine + 7,8-Didemethyl-8-hydroxy-5-deazariboflavin <=> Coenzyme F420-0. 7,8-Didemethyl-8-hydroxy-5-deazariboflavin + (2S)-Lactyl-2-diphospho-5'-guanosine <=> Coenzyme F420-0 + GMP (R09398, EC 2.7.8.28). Catalysed by LPPG:FO 2-phospho-L-lactate transferase: DMT42_15900.
* Coenzyme F420-0 <=> Coenzyme F420-1. Coenzyme F420-0 + GTP + L-Glutamate <=> Coenzyme F420-1 + GDP + Orthophosphate (R09399, EC 6.3.2.31). Catalysed by dehydro coenzyme F420 reductase / coenzyme F420-0:L-glutamate ligase / coenzyme F420-1:gamma-L-glutamate ligase: DMT42_15905.
